# Alanine, aspartate and glutamate metabolism - Saccharolobus islandicus Y.G.57.14
KEGG pathway siy00250
Organism: Saccharolobus islandicus Y.G.57.14 (Prokaryotes > Archaea > Thermoproteota > Saccharolobus)
Genes are placed on KEGG's reference pathway by orthology. The organism may not use every step.
Class: Metabolism > Amino acid metabolism

## Reactions
  4-Aminobutanoate <=> Succinate semialdehyde. 4-Aminobutanoate + 2-Oxoglutarate <=> Succinate semialdehyde + L-Glutamate (R01648, EC 2.6.1.19). Catalysed by 4-aminobutyrate aminotransferase: YG5714_2276.
  L-Glutamate <=> Ammonia + 2-Oxoglutarate. L-Glutamate + NAD+ + H2O <=> 2-Oxoglutarate + Ammonia + NADH + H+ (R00243, EC 1.4.1.3). Catalysed by glutamate dehydrogenase (NAD(P)+): YG5714_0687, YG5714_0997.
  L-Glutamate <=> Ammonia + 2-Oxoglutarate. L-Glutamate + NADP+ + H2O <=> 2-Oxoglutarate + Ammonia + NADPH + H+ (R00248, EC 1.4.1.3). Catalysed by glutamate dehydrogenase (NAD(P)+): YG5714_0687, YG5714_0997.
  L-Glutamate => L-Glutamine. ATP + L-Glutamate + Ammonia <=> ADP + Orthophosphate + L-Glutamine (R00253, EC 6.3.1.2). Catalysed by glutamine synthetase: YG5714_0235, YG5714_1853, YG5714_2928.
  L-Glutamine => Ammonia + L-Glutamate. L-Glutamine + H2O <=> L-Glutamate + Ammonia (R00256, EC 3.5.1.2, 6.3.5.5). Catalysed by carbamoyl-phosphate synthase large subunit: YG5714_1497; carbamoyl-phosphate synthase small subunit: YG5714_1498; phosphoribosylformylglycinamidine synthase subunit PurQ / glutaminase: YG5714_1508.
  L-Glutamine => Carbamoyl phosphate. 2 ATP + L-Glutamine + HCO3- + H2O <=> 2 ADP + Orthophosphate + L-Glutamate + Carbamoyl phosphate (R00575, EC 6.3.5.5). Catalysed by carbamoyl-phosphate synthase large subunit: YG5714_1497; carbamoyl-phosphate synthase small subunit: YG5714_1498.
  2-Oxoglutaramate => 2-Oxoglutarate. 2-Oxoglutaramate + H2O <=> 2-Oxoglutarate + Ammonia (R00269, EC 3.5.1.3). Catalysed by omega-amidase: YG5714_2213.
  L-Glutamine => D-Glucosamine 6-phosphate. L-Glutamine + D-Fructose 6-phosphate <=> L-Glutamate + D-Glucosamine 6-phosphate (R00768, EC 2.6.1.16). Catalysed by glutamine---fructose-6-phosphate transaminase (isomerizing): YG5714_0450, YG5714_1839.
  L-Glutamine => 5-Phosphoribosylamine. 5-Phosphoribosylamine + Diphosphate + L-Glutamate <=> L-Glutamine + 5-Phospho-alpha-D-ribose 1-diphosphate + H2O (R01072, EC 2.4.2.14). Catalysed by amidophosphoribosyltransferase: YG5714_1505, YG5714_1506.
  (S)-1-Pyrroline-5-carboxylate <=> L-Glutamate. (S)-1-Pyrroline-5-carboxylate + NAD+ + 2 H2O <=> L-Glutamate + NADH + H+ (R00707, EC 1.2.1.88). Catalysed by 1-pyrroline-5-carboxylate dehydrogenase: YG5714_0396.
  (S)-1-Pyrroline-5-carboxylate <=> L-Glutamate. (S)-1-Pyrroline-5-carboxylate + NADP+ + 2 H2O <=> L-Glutamate + NADPH + H+ (R00708, EC 1.2.1.88). Catalysed by 1-pyrroline-5-carboxylate dehydrogenase: YG5714_0396.
  2-Oxosuccinamate => Oxaloacetate. 2-Oxosuccinamate + H2O <=> Oxaloacetate + Ammonia (R00348, EC 3.5.1.3). Catalysed by omega-amidase: YG5714_2213.
  L-Aspartate <=> Oxaloacetate. L-Aspartate + 2-Oxoglutarate <=> Oxaloacetate + L-Glutamate (R00355, EC 2.6.1.1). Catalysed by aspartate aminotransferase: YG5714_1319.
  L-Aspartate => Oxaloacetate. L-Aspartate + H2O + Oxygen <=> Oxaloacetate + Ammonia + Hydrogen peroxide (R00357, EC 1.4.3.16). Catalysed by L-aspartate oxidase: YG5714_1212.
  L-Asparagine => L-Aspartate. L-Asparagine + H2O <=> L-Aspartate + Ammonia (R00485, EC 3.5.1.1). Catalysed by L-asparaginase / beta-aspartyl-peptidase: YG5714_0151.
  L-Aspartate => N6-(1,2-Dicarboxyethyl)-AMP. GTP + IMP + L-Aspartate <=> GDP + Orthophosphate + N6-(1,2-Dicarboxyethyl)-AMP (R01135, EC 6.3.4.4). Catalysed by adenylosuccinate synthase: YG5714_1972.
  N6-(1,2-Dicarboxyethyl)-AMP => Fumarate. N6-(1,2-Dicarboxyethyl)-AMP <=> Fumarate + AMP (R01083, EC 4.3.2.2). Catalysed by adenylosuccinate lyase: YG5714_1975.
  L-Aspartate => N-Carbamoyl-L-aspartate. Carbamoyl phosphate + L-Aspartate <=> Orthophosphate + N-Carbamoyl-L-aspartate (R01397, EC 2.1.3.2). Catalysed by aspartate carbamoyltransferase catalytic subunit: YG5714_1522; aspartate carbamoyltransferase regulatory subunit: YG5714_1523.
  L-Aspartate => N-(L-Arginino)succinate. ATP + L-Citrulline + L-Aspartate <=> AMP + Diphosphate + N-(L-Arginino)succinate (R01954, EC 6.3.4.5). Catalysed by argininosuccinate synthase: YG5714_1500.
  N-(L-Arginino)succinate => Fumarate. N-(L-Arginino)succinate <=> Fumarate + L-Arginine (R01086, EC 4.3.2.1). Catalysed by argininosuccinate lyase: YG5714_1499.

## Compounds on the reference map, across all species
Ammonia; Pyruvate; L-Glutamate; 2-Oxoglutarate; Oxaloacetate; L-Alanine; Succinate; L-Aspartate; L-Glutamine; Fumarate; L-Asparagine; Citrate; Carbamoyl phosphate; Succinate semialdehyde; 4-Aminobutanoate; D-Glucosamine 6-phosphate; D-Aspartate; N-Carbamoyl-L-aspartate; 2-Oxoglutaramate; N-Acetyl-L-aspartate; 2-Oxosuccinamate; 5-Phosphoribosylamine; N-(L-Arginino)succinate; N6-(1,2-Dicarboxyethyl)-AMP; (S)-1-Pyrroline-5-carboxylate; N-Acetylaspartylglutamate; beta-Citryl-L-glutamate; N-Acetylaspartylglutamylglutamate

## Related pathways
  Glycolysis / Gluconeogenesis; Citrate cycle (TCA cycle); Arginine biosynthesis; Purine metabolism; Pyrimidine metabolism; Glycine, serine and threonine metabolism; Monobactam biosynthesis; Lysine biosynthesis; Arginine and proline metabolism; Histidine metabolism; beta-Alanine metabolism; Cyanoamino acid metabolism; D-Amino acid metabolism; Glutathione metabolism; Amino sugar and nucleotide sugar metabolism; Pyruvate metabolism; Glyoxylate and dicarboxylate metabolism; Butanoate metabolism; C5-Branched dibasic acid metabolism; Nicotinate and nicotinamide metabolism; Pantothenate and CoA biosynthesis; Porphyrin metabolism; Nitrogen metabolism
